Phosphatidylcholine Biosynthesis PC(20:3(8Z,11Z,14Z)/18:1(9Z)) (PW168217)

Organism: Rattus norvegicus
Category: Metabolic
Propagated by homology from PW015557

Summary:
Phosphatidylcholines (PC) are a class of phospholipids that incorporate a phosphocholine headgroup into a diacylglycerol backbone. They are the most abundant phospholipid in eukaryotic cell membranes and has both structural and signalling roles. In eukaryotes, there exist two phosphatidylcholine biosynthesis pathways: the Kennedy pathway and the methylation pathway. The Kennedy pathway begins with the direct phosphorylation of free choline into phosphocholine followed by conversion into CDP-choline and subsequently phosphatidylcholine. It is the major synthesis route in animals. The methylation pathway involves the 3 successive methylations of phosphatidylethanolamine to form phosphatidylcholine. The first reaction of the Kennedy pathway involves the cytosol-localized enzyme choline/ethanolamine kinase catalyzing the conversion of choline into phosphocholine. Second, choline-phosphate cytidylyltransferase, localized to the endoplasmic reticulum membrane, catalyzes the conversion of phosphocholine to CDP-choline. Last, choline/ethanolaminephosphotransferase catalyzes phosphatidylcholine biosynthesis from CDP-choline. It requires either magnesium or manganese ions as cofactors. A parallel Kennedy pathway forms phosphatidylethanolamine from ethanolamine - the only difference being a different enzyme, ethanolamine-phosphate cytidylyltransferase, catalyzing the second step. Phosphatidylethanolamine is also synthesized from phosphatidylserine in the mitochondrial membrane by phosphatidylserine decarboxylase. Phosphatidylethanolamine funnels into the methylation pathway in which phosphatidylethanolamine N-methyltransferase (PEMT) then catalyzes three sequential N-methylation steps to convert phosphatidylethanolamine to phosphatidylcholine. PEMT uses S-adenosyl-L-methionine as a methyl donor.

Reactions among these elements:
1. Ethanolamine + Adenosine triphosphate => O-Phosphoethanolamine + Adenosine diphosphate + Hydrogen Ion; catalysed by Choline/ethanolamine kinase (Chka)
2. Cytidine triphosphate + O-Phosphoethanolamine => Pyrophosphate + CDP-ethanolamine; catalysed by Ethanolamine-phosphate cytidylyltransferase (Pcyt2)
3. CDP-ethanolamine + DG(20:3(8Z,11Z,14Z)/18:1(9Z)/0:0) => Cytidine monophosphate + PE(20:3(8Z,11Z,14Z)/18:1(9Z)); catalysed by Choline/ethanolaminephosphotransferase
4. S-Adenosylmethionine + PE(20:3(8Z,11Z,14Z)/18:1(9Z)) => S-Adenosylhomocysteine + PE-NMe(20:3(8Z,11Z,14Z)/18:1(9Z)); catalysed by Phosphatidylethanolamine N-methyltransferase
5. PE-NMe(20:3(8Z,11Z,14Z)/18:1(9Z)) + S-Adenosylmethionine => PE-NMe2(20:3(8Z,11Z,14Z)/18:1(9Z)) + S-Adenosylhomocysteine; catalysed by Phosphatidylethanolamine N-methyltransferase
6. S-Adenosylmethionine + PE-NMe2(20:3(8Z,11Z,14Z)/18:1(9Z)) => S-Adenosylhomocysteine + PC(20:3(8Z,11Z,14Z)/18:1(9Z)); catalysed by Phosphatidylethanolamine N-methyltransferase
7. Choline + Adenosine triphosphate => Phosphorylcholine + Adenosine diphosphate; catalysed by Choline/ethanolamine kinase (Chka)
8. Phosphorylcholine + Cytidine triphosphate + Hydrogen Ion => CDP-Choline + Pyrophosphate; catalysed by Choline-phosphate cytidylyltransferase (Pcyt1a)
9. CDP-Choline + DG(20:3(8Z,11Z,14Z)/18:1(9Z)/0:0) => Cytidine monophosphate + Hydrogen Ion + PC(20:3(8Z,11Z,14Z)/18:1(9Z)); catalysed by Choline/ethanolaminephosphotransferase
10. Phosphorylcholine => CDP-Choline; catalysed by Choline-phosphate cytidylyltransferase A (Pcyt2)
11. PS(20:3(8Z,11Z,14Z)/18:1(9Z)) => PE(20:3(8Z,11Z,14Z)/18:1(9Z)) + Carbon dioxide; catalysed by Phosphatidylserine decarboxylase

Proteins:
Ethanolamine-phosphate cytidylyltransferase (Pcyt2, Q6AZ30); Ethanolamine-phosphate cytidylyltransferase (Pcyt2, O88637); Phosphatidylethanolamine N-methyltransferase (Pemt, Q08388); Phosphatidylethanolamine N-methyltransferase (Pemt, Q5BK89); Choline-phosphate cytidylyltransferase; Choline/ethanolamine kinase; Choline/EthanolaminePhosphoTransferase

Genes in the diagram:
Pcyt1b, Etnk2, Selenoi, Pisd

Metabolites:
Adenosine diphosphate; Adenosine triphosphate; Carbon dioxide; CDP-Choline; CDP-ethanolamine; Choline; Cytidine monophosphate; Cytidine triphosphate; DG(20:3(8Z,11Z,14Z)/18:1(9Z)/0:0); Ethanolamine; Hydrogen Ion; O-Phosphoethanolamine; PC(20:3(8Z,11Z,14Z)/18:1(9Z)); PE(20:3(8Z,11Z,14Z)/18:1(9Z)); PE-NMe(20:3(8Z,11Z,14Z)/18:1(9Z)); PE-NMe2(20:3(8Z,11Z,14Z)/18:1(9Z)); Phosphorylcholine; PS(20:3(8Z,11Z,14Z)/18:1(9Z)); Pyrophosphate; S-Adenosylhomocysteine; S-Adenosylmethionine